One subsystem of Path2Models BMID000000140993, a genome-scale metabolic model of Planctomyces brasiliensis (strain ATCC 49424 / DSM 5305 / JCM 21570 / NBRC 103401 / IFAM 1448): 3 reactions and 1 gene.
The model assigns no subsystems; reactions are grouped by the KEGG pathway of their KEGG reaction, so a group may be only a fragment of its pathway. Arrows are two-way because the pipeline did not curate directions.

1. R08042, EC 1.-.-.-
   H2O + 2-hydroxylamino-4,6-dinitrotoluene + 2 NAD(+) ⇌ 2 H(+) + 2 NADH(2-) + 2,4,6-trinitrotoluene  (intracellular)
   Genes: Plabr_3602

2. R08017, EC 1.-.-.-
   2 H(+) + 2 NADH(2-) + 2,4,6-trinitrotoluene ⇌ 4-hydroxylamino-2,6-dinitrotoluene + H2O + 2 NAD(+)  (intracellular)
   Genes: Plabr_3602

3. R08014, EC 1.-.-.-, 1.7.1.-
   2 H(+) + 2,4,6-trinitrotoluene + 2 NADPH ⇌ 4-hydroxylamino-2,6-dinitrotoluene + H2O + 2 NADP(+)  (intracellular)
   Genes: Plabr_3602

Subsystem: Nitrotoluene degradation